lane122s000543_bin.1.p (franciscozorrilla/soil_auxo): genome-scale metabolic model of an organism or community that the file does not name
File lane122s000543_bin.1.p.xml in the GitHub repository franciscozorrilla/soil_auxo.
Description: This model was built with CarveMe version 1.5.1

The model has 1369 reactions, 973 metabolites and 532 genes. Metabolites by compartment: cytosol 651, extracellular space 168, periplasm 154.
The model file names no subsystems; reactions are grouped by the subsystem or pathway that their identifiers have in BiGG, VMH, KEGG or MetaCyc, so a group may be only a fragment of its pathway.

Subsystems (reactions, genes):
- Exchange and demand reactions: 166, 0
- Transport, Inner Membrane: 123, 86
- Transport: 96, 76
- Nucleotide Salvage Pathway: 82, 37
- Cofactor and Prosthetic Group Biosynthesis: 78, 41
- Alternate Carbon Metabolism: 72, 56
- Glycerophospholipid metabolism: 70, 6
- Membrane Lipid Metabolism: 55, 14
- Transport, Outer Membrane Porin: 51, 0
- Cell Envelope Biosynthesis: 40, 12
- Inorganic Ion Transport and Metabolism: 33, 29
- Transport, extracellular: 27, 24
- Arginine and proline metabolism: 23, 18
- Glycolysis / Gluconeogenesis: 23, 25
- Amino Acid Metabolism: 18, 6
- Tyrosine, Tryptophan, and Phenylalanine Metabolism: 16, 6
- Valine, leucine, and isoleucine metabolism: 15, 7
- Amino acids and related molecules: 15, 10
- Purine and Pyrimidine Biosynthesis: 15, 5
- Methionine Metabolism: 14, 10
- Oxidative Phosphorylation: 14, 15
- Transport, Outer Membrane: 12, 1
- Histidine metabolism: 12, 4
- Lipids: 11, 7
- Murein Recycling: 10, 11
- Pyruvate metabolism: 9, 5
- Glycine and Serine Metabolism: 9, 6
- Valine, leucine and isoleucine degradation: 9, 4
- Pentose phosphate pathway: 9, 2
- Threonine and Lysine Metabolism: 9, 2
- Carbohydrates and related molecules: 8, 6
- Phosphate and sulfur: 8, 1
- Murein Biosynthesis: 8, 4
- 4 hydroxyphenylacetate catabolism: 7, 4
- Nucleotides and nucleic acids: 7, 4
- Nitrogen metabolism: 6, 3
- Cysteine Metabolism: 6, 8
- Lysine metabolism: 6, 5
- Folate Metabolism: 6, 6
- Fatty Acid Degradation: 5, 5
- Butanoate metabolism: 5, 3
- Alanine and Aspartate Metabolism: 5, 3
- Nucleotide Metabolism: 5, 2
- Reactions with no subsystem: 5, 4
- Glutamate metabolism: 5, 6
- Anaplerotic Reactions: 5, 6
- PHAs Metabolism: 5, 0
- Citric Acid Cycle: 4, 2
- Glycine, serine and threonine metabolism: 4, 5
- Starch and sucrose metabolism: 4, 3
- Membrane bioenergetics: 4, 6
- Fatty acid activation: 4, 2
- Fatty acid synthesis: 4, 4
- Xylan Metabolism: 4, 2
- Lysine biosynthesis: 4, 0
- Glyoxylate Metabolism: 3, 2
- Glycerolipid metabolism: 3, 3
- Methylglyoxal Metabolism: 3, 4
- Alternate Carbon and Nitrogen source, Amines and Polyamines Metabolism: 3, 1
- Pyrimidine metabolism: 3, 1
- One carbon pool by folate: 3, 1
- Fatty Acid Metabolism: 3, 0
- Glyoxylate and dicarboxylate metabolism: 3, 2
- Phenylalanine, tyrosine and tryptophan biosynthesis: 3, 0
- Propanoate metabolism: 2, 1
- Selenoamino acid metabolism: 2, 2
- Redox Metabolism: 2, 1
- Sulfur metabolism: 2, 0
- ATP-driven transport: 2, 4
- Aromatic Compound degradation: 2, 1
- Secondary transporters: 2, 1
- Phenylacetyl-CoA pathway: 2, 4
- Alternate Carbon and Nitrogen source, D Amino acids Metabolism: 2, 0
- Fructose and mannose metabolism: 2, 3
- Transport of unknown mechanism: 2, 0
- Glucan Metabolism: 2, 2
- Tyrosine metabolism: 2, 2
- Central Metabolism: 2, 5
- Biomass and maintenance functions: 2, 2
- Transport, ABC system: 1, 0
- Pantothenate and CoA biosynthesis: 1, 0
- Ubiquinone and other terpenoid-quinone biosynthesis: 1, 0
- Benzoate degradation: 1, 2
- Urea cycle and metabolism of amino groups: 1, 0
- Aminosugars metabolism: 1, 0
- Alternate Carbon, Butanediol Metabolism: 1, 1
- Pyruvate Met: 1, 1
- IMP Biosynthesis: 1, 1
- Pentose and glucuronate interconversions: 1, 1
- Nicotinate and nicotinamide metabolism: 1, 1
- ROS Detoxification: 1, 1
- Other function: 1, 0
- Nucleotides: 1, 0
- Folate biosynthesis: 1, 1
- Energy Metabolism: 1, 2
- Iron uptake and metabolism: 1, 0
- Mannan Metabolism: 1, 0
- Galactose metabolism: 1, 1
- Carbohydrate Metabolism: 1, 1
- Hydrogen production: 1, 0
- Terpenoid backbone biosynthesis: 1, 0
- Fatty acid elongation: 1, 2
- Channel-type facilitator: 1, 5
- Laminarine Metabolism: 1, 2
- Inositol Metabolism: 1, 0
- Lipid Metabolism: 1, 0
- Purine metabolism: 1, 1
- Aromatic Acid Breakdown: 1, 1
- Photorespiration/Glyoxylate Degredation: 1, 1
- Phenylalanine metabolism: 1, 5
- Glyoxylate Biosynthesis: 1, 0
- CoA Biosynthesis: 1, 0
- Translation: 1, 1
- Raffinose Metabolism: 1, 0
- Oxidoreduction of electron transfer metabolites: 1, 1
- Cofactor and Prosthetic Group Metabolism: 1, 4
- Thiamine metabolism: 1, 0
- Tryptophan metabolism: 1, 2
- Aminosugar metabolism: 1, 1
- Amino sugar and nucleotide sugar metabolism: 1, 0
- Pyruvate metabolism/TCA Reactions: 1, 0

Biomass reaction Biomass reaction: 0.000223 10-Formyltetrahydrofolate + 0.513689 L-Alanine + 0.000223 S-Adenosyl-L-methionine + 0.295792 L-Arginine + 0.241055 L-Asparagine + 0.241055 L-Aspartate + 54.1248 ATP + 0.005205 Calcium + 0.005205 Chloride + 0.000576 Coenzyme A + 0.0001 Co2+ + 0.133508 CTP + 0.000709 Copper + 0.09158 L-Cysteine + 0.026166 DATP + 0.027017 DCTP + 0.027017 DGTP + 0.026166 DTTP + 0.000223 Flavin adenine dinucleotide oxidized + 0.006715 Fe2+ + 0.007808 Iron (Fe3+) + 0.26316 L-Glutamine + 0.26316 L-Glutamate + 0.612638 Glycine + 0.215096 GTP + 48.6015 H2O + 0.094738 L-Histidine + 0.290529 L-Isoleucine + 0.195193 Potassium + 0.450531 L-Leucine + 0.343161 L-Lysine + 0.153686 L-Methionine + 0.008675 Magnesium + 0.000223 5,10-Methylenetetrahydrofolate + 0.000691 Manganese + 0.0001 Menaquinol 8 + 0.001831 Nicotinamide adenine dinucleotide + 0.000447 Nicotinamide adenine dinucleotide phosphate + 0.185265 L-Phenylalanine + 0.221055 L-Proline + 0.000223 Pyridoxal 5'-phosphate + 0.000223 Riboflavin C17H20N4O6 + 0.215792 L-Serine + 0.004338 Sulfate + 0.000223 5,6,7,8-Tetrahydrofolate + 0.000223 Thiamine diphosphate + 0.253687 L-Threonine + 0.056843 L-Tryptophan + 0.137896 L-Tyrosine + 0.1 Undecaprenyl-diphospho-N-acetylmuramoyl-(N-acetylglucosamine)-L-ala-D-glu-meso-2,6-diaminopimeloyl-D-ala-D-ala + 0.144104 UTP + 0.423162 L-Valine + 0.000341 Zinc => 53.95 ADP + 53.95 H+ + 53.9457 Phosphate + 0.773903 Diphosphate